# Biosynthesis of secondary metabolites - Calothrix sp. PCC 7507 (part 1 of 3)
KEGG pathway calo01110
Organism: Calothrix sp. PCC 7507 (Prokaryotes > Bacteria > Cyanobacteriota > Calothrix)
Derived from the reference map by orthology, which does not show that the pathway is active here.
Class: Pathway map

[Tocopherol/tocotorienol biosynthesis, homogentisate + phytyl/geranylgeranyl-PP => tocopherol/tocotorienol (module M00112, complete in this genome)]
(1) Phytyl diphosphate + Homogentisate <=> 2-Methyl-6-phytylquinol. Phytyl diphosphate + Homogentisate <=> 2-Methyl-6-phytylquinol + Diphosphate + CO2 (R07500, EC 2.5.1.115). Catalysed by homogentisate phytyltransferase / homogentisate geranylgeranyltransferase: Cal7507_0601.
(2) 2-Methyl-6-phytylquinol <=> 2,3-Dimethyl-5-phytylquinol. 2-Methyl-6-phytylquinol + S-Adenosyl-L-methionine <=> 2,3-Dimethyl-5-phytylquinol + S-Adenosyl-L-homocysteine (R07501, EC 2.1.1.295). Catalysed by MPBQ/MSBQ methyltransferase: Cal7507_0565, Cal7507_4157.
(3) 2,3-Dimethyl-5-phytylquinol <=> gamma-Tocopherol (R07502, EC 5.5.1.24). Catalysed by tocopherol cyclase: Cal7507_3269.
(4) gamma-Tocopherol <=> alpha-Tocopherol. S-Adenosyl-L-methionine + gamma-Tocopherol <=> S-Adenosyl-L-homocysteine + alpha-Tocopherol (R07236, EC 2.1.1.95). Catalysed by tocopherol O-methyltransferase: Cal7507_0600.
(5) From the product of step 1: 2-Methyl-6-phytylquinol <=> delta-Tocopherol (R07503, EC 5.5.1.24). Catalysed by tocopherol cyclase: Cal7507_3269.
(6) delta-Tocopherol <=> beta-Tocopherol. delta-Tocopherol + S-Adenosyl-L-methionine <=> beta-Tocopherol + S-Adenosyl-L-homocysteine (R07504, EC 2.1.1.95). Catalysed by tocopherol O-methyltransferase: Cal7507_0600.
(7) From the substrate of step 1: Geranylgeranyl diphosphate + Homogentisate <=> 6-Geranylgeranyl-2-methylbenzene-1,4-diol. Geranylgeranyl diphosphate + Homogentisate <=> Diphosphate + 6-Geranylgeranyl-2-methylbenzene-1,4-diol + CO2 (R10708, EC 2.5.1.116). Catalysed by homogentisate phytyltransferase / homogentisate geranylgeranyltransferase: Cal7507_0601.
(8) 6-Geranylgeranyl-2-methylbenzene-1,4-diol <=> 6-Geranylgeranyl-2,3-dimethylbenzene-1,4-diol. S-Adenosyl-L-methionine + 6-Geranylgeranyl-2-methylbenzene-1,4-diol <=> S-Adenosyl-L-homocysteine + 6-Geranylgeranyl-2,3-dimethylbenzene-1,4-diol (R10710, EC 2.1.1.295). Catalysed by MPBQ/MSBQ methyltransferase: Cal7507_0565, Cal7507_4157.
(9) 6-Geranylgeranyl-2,3-dimethylbenzene-1,4-diol <=> gamma-Tocotrienol. gamma-Tocotrienol <=> 6-Geranylgeranyl-2,3-dimethylbenzene-1,4-diol (R10624, EC 5.5.1.24). Catalysed by tocopherol cyclase: Cal7507_3269.
(10) gamma-Tocotrienol <=> alpha-Tocotrienol. S-Adenosyl-L-methionine + gamma-Tocotrienol <=> S-Adenosyl-L-homocysteine + alpha-Tocotrienol (R10491, EC 2.1.1.95). Catalysed by tocopherol O-methyltransferase: Cal7507_0600.
(11) From the product of step 7: 6-Geranylgeranyl-2-methylbenzene-1,4-diol <=> delta-Tocotrienol. delta-Tocotrienol <=> 6-Geranylgeranyl-2-methylbenzene-1,4-diol (R10623, EC 5.5.1.24). Catalysed by tocopherol cyclase: Cal7507_3269.
(12) delta-Tocotrienol <=> beta-Tocotrienol. S-Adenosyl-L-methionine + delta-Tocotrienol <=> S-Adenosyl-L-homocysteine + beta-Tocotrienol (R10492, EC 2.1.1.95). Catalysed by tocopherol O-methyltransferase: Cal7507_0600.

[Lycopene biosynthesis, geranylgeranyl-PP => lycopene (module M00097, complete in this genome)]
(1) Geranylgeranyl diphosphate <=> Prephytoene diphosphate. 2 Geranylgeranyl diphosphate <=> Diphosphate + Prephytoene diphosphate (R02065, EC 2.5.1.32). Catalysed by 15-cis-phytoene synthase: Cal7507_3634.
(2) Prephytoene diphosphate <=> 15-cis-Phytoene. Prephytoene diphosphate <=> Diphosphate + 15-cis-Phytoene (R04218, EC 2.5.1.32). Catalysed by 15-cis-phytoene synthase: Cal7507_3634.
(3) 15-cis-Phytoene <=> 15,9'-dicis-Phytofluene. 15-cis-Phytoene + Plastoquinone <=> 15,9'-dicis-Phytofluene + Plastoquinol (R09653, EC 1.3.5.5). Catalysed by 15-cis-phytoene desaturase: Cal7507_3633.
(4) 15,9'-dicis-Phytofluene <=> 9,15,9'-tricis-zeta-Carotene. 15,9'-dicis-Phytofluene + Plastoquinone <=> 9,15,9'-tricis-zeta-Carotene + Plastoquinol (R09654, EC 1.3.5.5). Catalysed by 15-cis-phytoene desaturase: Cal7507_3633.
(5) 9,15,9'-tricis-zeta-Carotene <=> 9,9'-dicis-zeta-Carotene (R09655, EC 5.2.1.12). Catalysed by zeta-carotene isomerase: Cal7507_1931.
(6) 9,9'-dicis-zeta-Carotene <=> 7,9,9'-tricis-Neurosporene. 9,9'-dicis-zeta-Carotene + Quinone <=> 7,9,9'-tricis-Neurosporene + Hydroquinone (R09656, EC 1.3.5.6). Catalysed by zeta-carotene desaturase: Cal7507_4291.
(7) 7,9,9'-tricis-Neurosporene <=> 7,9,7',9'-tetracis-Lycopene. 7,9,9'-tricis-Neurosporene + Quinone <=> 7,9,7',9'-tetracis-Lycopene + Hydroquinone (R09658, EC 1.3.5.6). Catalysed by zeta-carotene desaturase: Cal7507_4291.
(8) 7,9,7',9'-tetracis-Lycopene <=> Lycopene (R07512, EC 5.2.1.13). Catalysed by prolycopene isomerase: Cal7507_1591.
(9) From the product of step 2: 15-cis-Phytoene <=> all-trans-Phytofluene. Reaction R09692. No gene is listed for this step.
(10) all-trans-Phytofluene <=> all-trans-zeta-Carotene. all-trans-Phytofluene + Acceptor <=> all-trans-zeta-Carotene + Reduced acceptor (R04787, EC 1.3.5.5). Catalysed by 15-cis-phytoene desaturase: Cal7507_3633.
(11) all-trans-zeta-Carotene <=> all-trans-Neurosporene. all-trans-zeta-Carotene + Reduced acceptor + Oxygen <=> all-trans-Neurosporene + 2 H2O + Acceptor (R04798, EC 1.3.5.6). Catalysed by zeta-carotene desaturase: Cal7507_4291.
(12) all-trans-Neurosporene <=> Lycopene. all-trans-Neurosporene + Reduced acceptor + Oxygen <=> Lycopene + Acceptor + 2 H2O (R04800, EC 1.3.5.6). Catalysed by zeta-carotene desaturase: Cal7507_4291.

[Heme biosynthesis, plants and bacteria, glutamate => heme (module M00121, complete in this genome)]
(1) L-Glutamate <=> L-Glutamyl-tRNA(Glu). tRNA(Glu) + L-Glutamate + ATP <=> L-Glutamyl-tRNA(Glu) + Diphosphate + AMP (R05578, EC 6.1.1.17). Catalysed by glutamyl-tRNA synthetase: Cal7507_5949.
(2) L-Glutamyl-tRNA(Glu) <=> (S)-4-Amino-5-oxopentanoate. L-Glutamyl-tRNA(Glu) + NADPH + H+ <=> (S)-4-Amino-5-oxopentanoate + tRNA(Glu) + NADP+ (R04109, EC 1.2.1.70). Catalysed by glutamyl-tRNA reductase: Cal7507_1914.
(3) (S)-4-Amino-5-oxopentanoate <=> 5-Aminolevulinate. 5-Aminolevulinate <=> (S)-4-Amino-5-oxopentanoate (R02272, EC 5.4.3.8). Catalysed by glutamate-1-semialdehyde 2,1-aminomutase: Cal7507_4428.
(4) 5-Aminolevulinate <=> Porphobilinogen. 2 5-Aminolevulinate <=> Porphobilinogen + 2 H2O (R00036, EC 4.2.1.24). Catalysed by porphobilinogen synthase: Cal7507_0923.
(5) Porphobilinogen <=> Hydroxymethylbilane. 4 Porphobilinogen + H2O <=> Hydroxymethylbilane + 4 Ammonia (R00084, EC 2.5.1.61). Catalysed by hydroxymethylbilane synthase: Cal7507_4297.
(6) Hydroxymethylbilane <=> Uroporphyrinogen III. Hydroxymethylbilane <=> Uroporphyrinogen III + H2O (R03165, EC 4.2.1.75). Catalysed by uroporphyrinogen III methyltransferase / synthase: Cal7507_3994.
(7) Uroporphyrinogen III <=> Coproporphyrinogen III. Uroporphyrinogen III <=> Coproporphyrinogen III + 4 CO2 (R03197, EC 4.1.1.37). Catalysed by uroporphyrinogen decarboxylase: Cal7507_4491.
(8) Coproporphyrinogen III <=> Protoporphyrinogen IX. Coproporphyrinogen III + Oxygen <=> Protoporphyrinogen IX + 2 CO2 + 2 H2O (R03220, EC 1.3.3.3). Catalysed by coproporphyrinogen III oxidase: Cal7507_3803. Alternatively: Coproporphyrinogen III + 2 S-Adenosyl-L-methionine <=> Protoporphyrinogen IX + 2 CO2 + 2 L-Methionine + 2 5'-Deoxyadenosine (R06895, EC 1.3.98.3). Catalysed by oxygen-independent coproporphyrinogen III oxidase: Cal7507_1470, Cal7507_1517.
(9) Protoporphyrinogen IX => Protoporphyrin. Protoporphyrinogen IX + 3 Acceptor <=> Protoporphyrin + 3 Reduced acceptor (R12605, EC 1.3.99.-). Catalysed by protoporphyrinogen IX oxidase: Cal7507_0744.
(10) Protoporphyrin <=> Heme. Protoporphyrin + Fe2+ <=> Heme + 2 H+ (R00310, EC 4.98.1.1). Catalysed by protoporphyrin/coproporphyrin ferrochelatase: Cal7507_4347, Cal7507_5082.

[Phylloquinone biosynthesis, chorismate (+ phytyl-PP) => phylloquinol (module M00932, complete in this genome)]
(1) Chorismate <=> Isochorismate (R01717, EC 5.4.4.2). Catalysed by menaquinone-specific isochorismate synthase: Cal7507_0459.
(2) Isochorismate <=> 2-Succinyl-5-enolpyruvyl-6-hydroxy-3-cyclohexene-1-carboxylate. Isochorismate + 2-Oxoglutarate <=> 2-Succinyl-5-enolpyruvyl-6-hydroxy-3-cyclohexene-1-carboxylate + CO2 (R08165, EC 2.2.1.9). Catalysed by 2-succinyl-5-enolpyruvyl-6-hydroxy-3-cyclohexene-1-carboxylate synthase: Cal7507_2238.
(3) 2-Succinyl-5-enolpyruvyl-6-hydroxy-3-cyclohexene-1-carboxylate <=> (1R,6R)-6-Hydroxy-2-succinylcyclohexa-2,4-diene-1-carboxylate. 2-Succinyl-5-enolpyruvyl-6-hydroxy-3-cyclohexene-1-carboxylate <=> (1R,6R)-6-Hydroxy-2-succinylcyclohexa-2,4-diene-1-carboxylate + Pyruvate (R08166, EC 4.2.99.20). Catalysed by 2-succinyl-6-hydroxy-2,4-cyclohexadiene-1-carboxylate synthase: Cal7507_0974.
(4) (1R,6R)-6-Hydroxy-2-succinylcyclohexa-2,4-diene-1-carboxylate <=> 2-Succinylbenzoate. 2-Succinylbenzoate + H2O <=> (1R,6R)-6-Hydroxy-2-succinylcyclohexa-2,4-diene-1-carboxylate (R04031, EC 4.2.1.113). Catalysed by o-succinylbenzoate synthase: Cal7507_0457.
(5) 2-Succinylbenzoate <=> 2-Succinylbenzoyl-CoA. ATP + 2-Succinylbenzoate + CoA <=> AMP + Diphosphate + 2-Succinylbenzoyl-CoA (R04030, EC 6.2.1.26). Catalysed by o-succinylbenzoate---CoA ligase: Cal7507_0456.
(6) 2-Succinylbenzoyl-CoA <=> 1,4-Dihydroxy-2-naphthoyl-CoA. 2-Succinylbenzoyl-CoA <=> 1,4-Dihydroxy-2-naphthoyl-CoA + H2O (R07263, EC 4.1.3.36). Catalysed by naphthoate synthase: Cal7507_2235.
(7) 1,4-Dihydroxy-2-naphthoyl-CoA <=> 1,4-Dihydroxy-2-naphthoate. 1,4-Dihydroxy-2-naphthoyl-CoA + H2O <=> 1,4-Dihydroxy-2-naphthoate + CoA (R07262, EC 3.1.2.28). Catalysed by 1,4-dihydroxy-2-naphthoyl-CoA hydrolase: Cal7507_0455.
(8) 1,4-Dihydroxy-2-naphthoate => 2-Carboxy-1,4-naphthoquinone. Reaction R12254. No gene is listed for this step.
(9) 2-Carboxy-1,4-naphthoquinone + Phytyl diphosphate <=> 2-Phytyl-1,4-naphthoquinone. Phytyl diphosphate + 2-Carboxy-1,4-naphthoquinone <=> 2-Phytyl-1,4-naphthoquinone + Diphosphate + CO2 (R12255, EC 2.5.1.130). Catalysed by 2-carboxy-1,4-naphthoquinone phytyltransferase: Cal7507_0458.
(10) 2-Phytyl-1,4-naphthoquinone <=> Demethylphylloquinol. 2-Phytyl-1,4-naphthoquinone + NADPH + H+ <=> Demethylphylloquinol + NADP+ (R11061, EC 1.6.5.12). Catalysed by demethylphylloquinone reductase: Cal7507_0568.
(11) Demethylphylloquinol <=> Phylloquinol. Demethylphylloquinol + S-Adenosyl-L-methionine <=> Phylloquinol + S-Adenosyl-L-homocysteine (R04994, EC 2.1.1.329). Catalysed by demethylphylloquinol methyltransferase: Cal7507_4755.

[C5 isoprenoid biosynthesis, non-mevalonate pathway (module M00096, complete in this genome)]
(1) D-Glyceraldehyde 3-phosphate + Pyruvate <=> 1-Deoxy-D-xylulose 5-phosphate. Pyruvate + D-Glyceraldehyde 3-phosphate <=> 1-Deoxy-D-xylulose 5-phosphate + CO2 (R05636, EC 2.2.1.7). Catalysed by 1-deoxy-D-xylulose-5-phosphate synthase: Cal7507_1863.
(2) 1-Deoxy-D-xylulose 5-phosphate <=> 2-C-Methyl-D-erythritol 4-phosphate. 2-C-Methyl-D-erythritol 4-phosphate + NADP+ <=> 1-Deoxy-D-xylulose 5-phosphate + NADPH + H+ (R05688, EC 1.1.1.267). Catalysed by 1-deoxy-D-xylulose-5-phosphate reductoisomerase: Cal7507_2913.
(3) 2-C-Methyl-D-erythritol 4-phosphate <=> 4-(Cytidine 5'-diphospho)-2-C-methyl-D-erythritol. 2-C-Methyl-D-erythritol 4-phosphate + CTP <=> 4-(Cytidine 5'-diphospho)-2-C-methyl-D-erythritol + Diphosphate (R05633, EC 2.7.7.60). Catalysed by 2-C-methyl-D-erythritol 4-phosphate cytidylyltransferase: Cal7507_1801.
(4) 4-(Cytidine 5'-diphospho)-2-C-methyl-D-erythritol <=> 2-Phospho-4-(cytidine 5'-diphospho)-2-C-methyl-D-erythritol. 4-(Cytidine 5'-diphospho)-2-C-methyl-D-erythritol + ATP <=> 2-Phospho-4-(cytidine 5'-diphospho)-2-C-methyl-D-erythritol + ADP (R05634, EC 2.7.1.148). Catalysed by 4-diphosphocytidyl-2-C-methyl-D-erythritol kinase: Cal7507_5710.
(5) 2-Phospho-4-(cytidine 5'-diphospho)-2-C-methyl-D-erythritol <=> 2-C-Methyl-D-erythritol 2,4-cyclodiphosphate. 2-Phospho-4-(cytidine 5'-diphospho)-2-C-methyl-D-erythritol <=> 2-C-Methyl-D-erythritol 2,4-cyclodiphosphate + CMP (R05637, EC 4.6.1.12). Catalysed by 2-C-methyl-D-erythritol 2,4-cyclodiphosphate synthase: Cal7507_0825.
(6) 2-C-Methyl-D-erythritol 2,4-cyclodiphosphate <=> 1-Hydroxy-2-methyl-2-butenyl 4-diphosphate. 2-C-Methyl-D-erythritol 2,4-cyclodiphosphate + 2 Reduced ferredoxin <=> 1-Hydroxy-2-methyl-2-butenyl 4-diphosphate + H2O + 2 Oxidized ferredoxin (R08689, EC 1.17.7.1). Catalysed by (E)-4-hydroxy-3-methylbut-2-enyl-diphosphate synthase: Cal7507_1794. Alternatively: 1-Hydroxy-2-methyl-2-butenyl 4-diphosphate + H2O + Oxidized flavodoxin <=> 2-C-Methyl-D-erythritol 2,4-cyclodiphosphate + Reduced flavodoxin (R10859, EC 1.17.7.3). Catalysed by (E)-4-hydroxy-3-methylbut-2-enyl-diphosphate synthase: Cal7507_1794.
(7) 1-Hydroxy-2-methyl-2-butenyl 4-diphosphate <=> Isopentenyl diphosphate. 1-Hydroxy-2-methyl-2-butenyl 4-diphosphate + 2 Reduced ferredoxin + 2 H+ <=> Isopentenyl diphosphate + 2 Oxidized ferredoxin + H2O (R05884, EC 1.17.7.4). Catalysed by 4-hydroxy-3-methylbut-2-en-1-yl diphosphate reductase: Cal7507_3280.
(8) Isopentenyl diphosphate <=> Dimethylallyl diphosphate (R01123, EC 5.3.3.2). Catalysed by isopentenyl-diphosphate Delta-isomerase: Cal7507_5208.

[Lysine biosynthesis, DAP aminotransferase pathway, aspartate => lysine (module M00527, complete in this genome)]
(1) L-Aspartate <=> 4-Phospho-L-aspartate. ATP + L-Aspartate <=> ADP + 4-Phospho-L-aspartate (R00480, EC 2.7.2.4). Catalysed by aspartate kinase: Cal7507_5160.
(2) 4-Phospho-L-aspartate <=> L-Aspartate 4-semialdehyde. L-Aspartate 4-semialdehyde + Orthophosphate + NADP+ <=> 4-Phospho-L-aspartate + NADPH + H+ (R02291, EC 1.2.1.11). Catalysed by aspartate-semialdehyde dehydrogenase: Cal7507_4846.
(3) L-Aspartate 4-semialdehyde <=> (2S,4S)-4-Hydroxy-2,3,4,5-tetrahydrodipicolinate. L-Aspartate 4-semialdehyde + Pyruvate <=> (2S,4S)-4-Hydroxy-2,3,4,5-tetrahydrodipicolinate + H2O (R10147, EC 4.3.3.7). Catalysed by 4-hydroxy-tetrahydrodipicolinate synthase: Cal7507_4845.
(4) (2S,4S)-4-Hydroxy-2,3,4,5-tetrahydrodipicolinate <=> 2,3,4,5-Tetrahydrodipicolinate. 2,3,4,5-Tetrahydrodipicolinate + NAD+ + H2O <=> (2S,4S)-4-Hydroxy-2,3,4,5-tetrahydrodipicolinate + NADH + H+ (R04198, EC 1.17.1.8). Catalysed by 4-hydroxy-tetrahydrodipicolinate reductase: Cal7507_2497. Alternatively: 2,3,4,5-Tetrahydrodipicolinate + NADP+ + H2O <=> (2S,4S)-4-Hydroxy-2,3,4,5-tetrahydrodipicolinate + NADPH + H+ (R04199, EC 1.17.1.8). Catalysed by 4-hydroxy-tetrahydrodipicolinate reductase: Cal7507_2497.
(5) 2,3,4,5-Tetrahydrodipicolinate <=> LL-2,6-Diaminoheptanedioate. LL-2,6-Diaminoheptanedioate + 2-Oxoglutarate <=> 2,3,4,5-Tetrahydrodipicolinate + L-Glutamate + H2O (R07613, EC 2.6.1.83). Catalysed by LL-diaminopimelate aminotransferase: Cal7507_1018, Cal7507_1023, Cal7507_2942.
(6) LL-2,6-Diaminoheptanedioate <=> meso-2,6-Diaminoheptanedioate (R02735, EC 5.1.1.7). Catalysed by diaminopimelate epimerase: Cal7507_5989.
(7) meso-2,6-Diaminoheptanedioate <=> L-Lysine. meso-2,6-Diaminoheptanedioate <=> L-Lysine + CO2 (R00451, EC 4.1.1.20). Catalysed by diaminopimelate decarboxylase: Cal7507_2552.

[Tryptophan biosynthesis, chorismate => tryptophan (module M00023, complete in this genome)]
(1) Chorismate <=> Anthranilate. Chorismate + Ammonia <=> Anthranilate + Pyruvate + H2O (R00985, EC 4.1.3.27). Catalysed by anthranilate synthase component I: Cal7507_1710; anthranilate synthase component II: Cal7507_5929. Alternatively: Chorismate + L-Glutamine <=> Anthranilate + Pyruvate + L-Glutamate (R00986, EC 4.1.3.27). Catalysed by anthranilate synthase component I: Cal7507_1710; anthranilate synthase component II: Cal7507_5929.
(2) Anthranilate <=> N-(5-Phospho-D-ribosyl)anthranilate. N-(5-Phospho-D-ribosyl)anthranilate + Diphosphate <=> Anthranilate + 5-Phospho-alpha-D-ribose 1-diphosphate (R01073, EC 2.4.2.18). Catalysed by anthranilate phosphoribosyltransferase: Cal7507_1109.
(3) N-(5-Phospho-D-ribosyl)anthranilate <=> 1-(2-Carboxyphenylamino)-1-deoxy-D-ribulose 5-phosphate (R03509, EC 5.3.1.24). Catalysed by phosphoribosylanthranilate isomerase: Cal7507_5580.
(4) 1-(2-Carboxyphenylamino)-1-deoxy-D-ribulose 5-phosphate <=> Indoleglycerol phosphate. 1-(2-Carboxyphenylamino)-1-deoxy-D-ribulose 5-phosphate <=> Indoleglycerol phosphate + CO2 + H2O (R03508, EC 4.1.1.48). Catalysed by indole-3-glycerol phosphate synthase: Cal7507_5462, Cal7507_5704.
(5) Indoleglycerol phosphate <=> L-Tryptophan. L-Serine + Indoleglycerol phosphate <=> L-Tryptophan + D-Glyceraldehyde 3-phosphate + H2O (R02722, EC 4.2.1.20). Catalysed by tryptophan synthase alpha chain: Cal7507_1538; tryptophan synthase beta chain: Cal7507_5438.

[Threonine biosynthesis, aspartate => homoserine => threonine (module M00018, complete in this genome)]
(1) L-Aspartate <=> 4-Phospho-L-aspartate. Reaction R00480 (Cal7507_5160), as in step 1 of module M00527.
(2) 4-Phospho-L-aspartate <=> L-Aspartate 4-semialdehyde. Reaction R02291 (Cal7507_4846), as in step 2 of module M00527.
(3) L-Aspartate 4-semialdehyde <=> L-Homoserine. L-Homoserine + NAD+ <=> L-Aspartate 4-semialdehyde + NADH + H+ (R01773, EC 1.1.1.3). Catalysed by homoserine dehydrogenase: Cal7507_2864. Alternatively: L-Homoserine + NADP+ <=> L-Aspartate 4-semialdehyde + NADPH + H+ (R01775, EC 1.1.1.3). Catalysed by homoserine dehydrogenase: Cal7507_2864.
(4) L-Homoserine <=> O-Phospho-L-homoserine. ATP + L-Homoserine <=> ADP + O-Phospho-L-homoserine (R01771, EC 2.7.1.39). Catalysed by homoserine kinase: Cal7507_1723.
(5) O-Phospho-L-homoserine <=> L-Threonine. O-Phospho-L-homoserine + H2O <=> L-Threonine + Orthophosphate (R01466, EC 4.2.3.1). Catalysed by threonine synthase: Cal7507_0777, Cal7507_1546.

[Ornithine-ammonia cycle (module M00978, complete in this genome)]
(1) Ammonia <=> L-Glutamine. ATP + L-Glutamate + Ammonia <=> ADP + Orthophosphate + L-Glutamine (R00253, EC 6.3.1.2). Catalysed by glutamine synthetase: Cal7507_1039, Cal7507_5608.
(2) L-Glutamine <=> Carbamoyl phosphate. 2 ATP + L-Glutamine + HCO3- + H2O <=> 2 ADP + Orthophosphate + L-Glutamate + Carbamoyl phosphate (R00575, EC 6.3.5.5). Catalysed by carbamoyl-phosphate synthase large subunit: Cal7507_1962; carbamoyl-phosphate synthase small subunit: Cal7507_1112.
(3) Carbamoyl phosphate <=> L-Citrulline. Carbamoyl phosphate + L-Ornithine <=> Orthophosphate + L-Citrulline (R01398, EC 2.1.3.3). Catalysed by ornithine carbamoyltransferase: Cal7507_4493.
(4) L-Citrulline <=> N-(L-Arginino)succinate. ATP + L-Citrulline + L-Aspartate <=> AMP + Diphosphate + N-(L-Arginino)succinate (R01954, EC 6.3.4.5). Catalysed by argininosuccinate synthase: Cal7507_3774.
(5) N-(L-Arginino)succinate <=> L-Arginine. N-(L-Arginino)succinate <=> Fumarate + L-Arginine (R01086, EC 4.3.2.1). Catalysed by argininosuccinate lyase: Cal7507_0820.
(6) L-Arginine <=> CO2 + Ammonia. L-Arginine + 2 H2O <=> L-Ornithine + CO2 + 2 Ammonia (R13308, EC 3.5.3.27). Catalysed by arginine dihydrolase / ornithine cyclodeaminase: Cal7507_5398.

[Leucine biosynthesis, 2-oxoisovalerate => 2-oxoisocaproate (module M00432, complete in this genome)]
(1) 3-Methyl-2-oxobutanoic acid + Acetyl-CoA <=> alpha-Isopropylmalate. alpha-Isopropylmalate + CoA <=> Acetyl-CoA + 3-Methyl-2-oxobutanoic acid + H2O (R01213, EC 2.3.3.13). Catalysed by 2-isopropylmalate synthase: Cal7507_2429, Cal7507_2741, Cal7507_4094.
(2) alpha-Isopropylmalate <=> (2R,3S)-3-Isopropylmalate. alpha-Isopropylmalate <=> 2-Isopropylmaleate + H2O (R03968, EC 4.2.1.33). Catalysed by 3-isopropylmalate/(R)-2-methylmalate dehydratase large subunit: Cal7507_3337; 3-isopropylmalate/(R)-2-methylmalate dehydratase small subunit: Cal7507_3336. Then: (2R,3S)-3-Isopropylmalate <=> 2-Isopropylmaleate + H2O (R04001, EC 4.2.1.33). Catalysed by 3-isopropylmalate/(R)-2-methylmalate dehydratase large subunit: Cal7507_3337; 3-isopropylmalate/(R)-2-methylmalate dehydratase small subunit: Cal7507_3336.
(3) (2R,3S)-3-Isopropylmalate => 4-Methyl-2-oxopentanoate. (2R,3S)-3-Isopropylmalate + NAD+ <=> (2S)-2-Isopropyl-3-oxosuccinate + NADH + H+ (R04426, EC 1.1.1.85). Catalysed by 3-isopropylmalate dehydrogenase: Cal7507_4580. Then: 4-Methyl-2-oxopentanoate + CO2 <=> (2S)-2-Isopropyl-3-oxosuccinate (R01652). Non-enzymatic.

[dTDP-L-Rha biosynthesis, Glc-1P => dTDP-L-Rha (module M00793, complete in this genome)]
(1) D-Glucose 1-phosphate <=> dTDP-glucose. dTTP + D-Glucose 1-phosphate <=> Diphosphate + dTDP-glucose (R02328, EC 2.7.7.24). Catalysed by glucose-1-phosphate thymidylyltransferase: Cal7507_2067.
(2) dTDP-glucose <=> dTDP-4-oxo-6-deoxy-D-glucose. dTDP-glucose <=> dTDP-4-oxo-6-deoxy-D-glucose + H2O (R06513, EC 4.2.1.46). Catalysed by dTDP-glucose 4,6-dehydratase: Cal7507_2066.
(3) dTDP-4-oxo-6-deoxy-D-glucose <=> dTDP-4-dehydro-beta-L-rhamnose (R06514, EC 5.1.3.13). Catalysed by dTDP-4-dehydrorhamnose 3,5-epimerase: Cal7507_1484, Cal7507_2068.
(4) dTDP-4-dehydro-beta-L-rhamnose <=> dTDP-L-rhamnose. dTDP-L-rhamnose + NADP+ <=> dTDP-4-dehydro-beta-L-rhamnose + NADPH + H+ (R02777, EC 1.1.1.133). Catalysed by dTDP-4-dehydrorhamnose reductase: Cal7507_2069, Cal7507_4252.

[Zeaxanthin biosynthesis, lycopene => beta-carotene => zeaxanthin (module M01045, complete in this genome)]
(1) Lycopene <=> gamma-Carotene (R05341, EC 5.5.1.19). Catalysed by lycopene cyclase CruA: Cal7507_2436; lycopene cyclase CruP: Cal7507_0656.
(2) gamma-Carotene <=> beta-Carotene (R03824, EC 5.5.1.19). Catalysed by lycopene cyclase CruA: Cal7507_2436; lycopene cyclase CruP: Cal7507_0656.
(3) beta-Carotene <=> beta-Cryptoxanthin. beta-Carotene + 2 Reduced ferredoxin + H+ + Oxygen <=> beta-Cryptoxanthin + 2 Oxidized ferredoxin + H2O (R07558, EC 1.14.13.-). Catalysed by beta-carotene hydroxylase: Cal7507_5305.
(4) beta-Cryptoxanthin <=> Zeaxanthin. beta-Cryptoxanthin + 2 Reduced ferredoxin + H+ + Oxygen <=> Zeaxanthin + 2 Oxidized ferredoxin + H2O (R07559, EC 1.14.13.-). Catalysed by beta-carotene hydroxylase: Cal7507_5305.

[C10-C20 isoprenoid biosynthesis, bacteria (module M00364, complete in this genome)]
(1) Dimethylallyl diphosphate + Isopentenyl diphosphate <=> Geranyl diphosphate. Dimethylallyl diphosphate + Isopentenyl diphosphate <=> Diphosphate + Geranyl diphosphate (R01658, EC 2.5.1.1). Catalysed by geranylgeranyl diphosphate synthase, type II: Cal7507_2674.
(2) Geranyl diphosphate + Isopentenyl diphosphate <=> trans,trans-Farnesyl diphosphate. Geranyl diphosphate + Isopentenyl diphosphate <=> Diphosphate + trans,trans-Farnesyl diphosphate (R02003, EC 2.5.1.10). Catalysed by geranylgeranyl diphosphate synthase, type II: Cal7507_2674.
(3) trans,trans-Farnesyl diphosphate + Isopentenyl diphosphate <=> Geranylgeranyl diphosphate. trans,trans-Farnesyl diphosphate + Isopentenyl diphosphate <=> Diphosphate + Geranylgeranyl diphosphate (R02061, EC 2.5.1.29). Catalysed by geranylgeranyl diphosphate synthase, type II: Cal7507_2674.

[Cysteine biosynthesis, serine => cysteine (module M00021, complete in this genome)]
(1) L-Serine <=> O-Acetyl-L-serine. L-Serine + Acetyl-CoA <=> O-Acetyl-L-serine + CoA (R00586, EC 2.3.1.30). Catalysed by serine O-acetyltransferase: Cal7507_0059, Cal7507_1382, Cal7507_2260, Cal7507_3238, Cal7507_5318.
(2) O-Acetyl-L-serine + Hydrogen sulfide <=> L-Cysteine. O-Acetyl-L-serine + Hydrogen sulfide <=> L-Cysteine + Acetate (R00897, EC 2.5.1.47). Catalysed by cysteine synthase: Cal7507_0165, Cal7507_1380, Cal7507_2361, Cal7507_3752.

[Histidine biosynthesis, PRPP => histidine (module M00026, partly present)]
(1) 5-Phospho-alpha-D-ribose 1-diphosphate <=> 1-(5-Phospho-D-ribosyl)-ATP. 1-(5-Phospho-D-ribosyl)-ATP + Diphosphate <=> ATP + 5-Phospho-alpha-D-ribose 1-diphosphate (R01071, EC 2.4.2.17). Catalysed by ATP phosphoribosyltransferase: Cal7507_0548; ATP phosphoribosyltransferase regulatory subunit: Cal7507_4937.
(2) 1-(5-Phospho-D-ribosyl)-ATP <=> Phosphoribosyl-AMP. 1-(5-Phospho-D-ribosyl)-ATP + H2O <=> Phosphoribosyl-AMP + Diphosphate (R04035, EC 3.6.1.31). Catalysed by phosphoribosyl-AMP cyclohydrolase / phosphoribosyl-ATP pyrophosphohydrolase: Cal7507_4429.
(3) Phosphoribosyl-AMP <=> 5-(5-Phospho-D-ribosylaminoformimino)-1-(5-phosphoribosyl)-imidazole-4-carboxamide. Phosphoribosyl-AMP + H2O <=> 5-(5-Phospho-D-ribosylaminoformimino)-1-(5-phosphoribosyl)-imidazole-4-carboxamide (R04037, EC 3.5.4.19). Catalysed by phosphoribosyl-AMP cyclohydrolase / phosphoribosyl-ATP pyrophosphohydrolase: Cal7507_4429.
(4) 5-(5-Phospho-D-ribosylaminoformimino)-1-(5-phosphoribosyl)-imidazole-4-carboxamide <=> N-(5'-Phospho-D-1'-ribulosylformimino)-5-amino-1-(5''-phospho-D-ribosyl)-4-imidazolecarboxamide (R04640, EC 5.3.1.16). Catalysed by phosphoribosylformimino-5-aminoimidazole carboxamide ribotide isomerase: Cal7507_1673.
(5) N-(5'-Phospho-D-1'-ribulosylformimino)-5-amino-1-(5''-phospho-D-ribosyl)-4-imidazolecarboxamide <=> D-erythro-1-(Imidazol-4-yl)glycerol 3-phosphate. N-(5'-Phospho-D-1'-ribulosylformimino)-5-amino-1-(5''-phospho-D-ribosyl)-4-imidazolecarboxamide + L-Glutamine <=> D-erythro-1-(Imidazol-4-yl)glycerol 3-phosphate + 1-(5'-Phosphoribosyl)-5-amino-4-imidazolecarboxamide + L-Glutamate (R04558, EC 4.3.2.10). Catalysed by imidazole glycerol-phosphate synthase subunit HisF: Cal7507_2662, Cal7507_5347; imidazole glycerol-phosphate synthase subunit HisH: Cal7507_4110, Cal7507_5348.
(6) D-erythro-1-(Imidazol-4-yl)glycerol 3-phosphate <=> 3-(Imidazol-4-yl)-2-oxopropyl phosphate. D-erythro-1-(Imidazol-4-yl)glycerol 3-phosphate <=> 3-(Imidazol-4-yl)-2-oxopropyl phosphate + H2O (R03457, EC 4.2.1.19). Catalysed by imidazoleglycerol-phosphate dehydratase: Cal7507_2629.
(7) 3-(Imidazol-4-yl)-2-oxopropyl phosphate <=> L-Histidinol phosphate. L-Histidinol phosphate + 2-Oxoglutarate <=> 3-(Imidazol-4-yl)-2-oxopropyl phosphate + L-Glutamate (R03243, EC 2.6.1.9). Catalysed by histidinol-phosphate aminotransferase: Cal7507_0550, Cal7507_4789.
(8) L-Histidinol phosphate <=> L-Histidinol. Reaction R03013. No gene is listed for this step.
(9) L-Histidinol <=> L-Histidinal. L-Histidinol + NAD+ <=> L-Histidinal + NADH + H+ (R03012, EC 1.1.1.23). Catalysed by histidinol dehydrogenase: Cal7507_3099, Cal7507_4430.
(10) L-Histidinal <=> L-Histidine. L-Histidinal + H2O + NAD+ <=> L-Histidine + NADH + H+ (R01163, EC 1.1.1.23). Catalysed by histidinol dehydrogenase: Cal7507_3099, Cal7507_4430.

[Photorespiration (module M00532, partly present)]
(1) D-Ribulose 1,5-bisphosphate <=> 2-Phosphoglycolate + 3-Phospho-D-glycerate. D-Ribulose 1,5-bisphosphate + Oxygen <=> 3-Phospho-D-glycerate + 2-Phosphoglycolate (R03140, EC 4.1.1.39). Catalysed by ribulose-bisphosphate carboxylase large chain: Cal7507_0321; ribulose-bisphosphate carboxylase small chain: Cal7507_0319.
(2) 2-Phosphoglycolate <=> Glycolate. 2-Phosphoglycolate + H2O <=> Glycolate + Orthophosphate (R01334, EC 3.1.3.18). Catalysed by phosphoglycolate phosphatase: Cal7507_0555, Cal7507_1904, Cal7507_2839.
(3) Glycolate + Oxygen <=> Glyoxylate + Hydrogen peroxide (R00475, EC 1.1.3.15). Catalysed by glycolate dehydrogenase FAD-linked subunit: Cal7507_2747; glycolate dehydrogenase FAD-binding subunit: Cal7507_1033; glycolate dehydrogenase iron-sulfur subunit: Cal7507_1032.
(4) Hydrogen peroxide <=> Oxygen. 2 Hydrogen peroxide <=> Oxygen + 2 H2O (R00009, EC 1.11.1.6). Catalysed by catalase: Cal7507_5503.
(5) From the product of step 3: Glyoxylate + L-Glutamate <=> 2-Oxoglutarate + Glycine. Glycine + 2-Oxoglutarate <=> Glyoxylate + L-Glutamate (R00372, EC 2.6.1.44, 2.6.1.-). Catalysed by alanine-glyoxylate transaminase / serine-glyoxylate transaminase / serine-pyruvate transaminase: Cal7507_0547; 2-aminoadipate transaminase: Cal7507_2335.
  Alternative to step 5: Glyoxylate => Glycine. L-Alanine + Glyoxylate <=> Pyruvate + Glycine (R00369, EC 2.6.1.44, 2.6.1.-). Catalysed by alanine-glyoxylate transaminase / serine-glyoxylate transaminase / serine-pyruvate transaminase: Cal7507_0547; 2-aminoadipate transaminase: Cal7507_2335.
(6) Glycine <=> L-Serine. 5,10-Methylenetetrahydrofolate + Glycine + H2O <=> Tetrahydrofolate + L-Serine (R00945, EC 2.1.2.1). Catalysed by glycine hydroxymethyltransferase: Cal7507_3782.
(7) L-Serine + Glyoxylate <=> Hydroxypyruvate + Glycine (R00588, EC 2.6.1.45). Catalysed by alanine-glyoxylate transaminase / serine-glyoxylate transaminase / serine-pyruvate transaminase: Cal7507_0547.
(8) Hydroxypyruvate <=> D-Glycerate. Reaction R01388 or R01392. No gene is listed for this step.
(9) D-Glycerate <=> 3-Phospho-D-glycerate. ATP + D-Glycerate <=> ADP + 3-Phospho-D-glycerate (R01514, EC 2.7.1.31). Catalysed by D-glycerate 3-kinase: Cal7507_5178.
(10) From the product of step 7: Glycine <=> Ammonia. Glycine + Tetrahydrofolate + NAD+ <=> 5,10-Methylenetetrahydrofolate + Ammonia + CO2 + NADH + H+ (R01221, EC 1.4.1.27). Catalysed by glycine cleavage system P protein (glycine dehydrogenase): Cal7507_4702; dihydrolipoyl dehydrogenase: Cal7507_5463; glycine cleavage system T protein (aminomethyltransferase): Cal7507_4700; glycine cleavage system H protein: Cal7507_4701.
